One subsystem of AGORA2 Escherichia coli KTE117, a genome-scale metabolic model of Escherichia coli KTE117, version 2.01: 18 reactions and 26 genes.

- 5-hydroxy-L-tryptophan + H+ -> CO2 + Serotonin in the cytosol. 5-Hydroxy-L-Tryptophan Decarboxy-Lyase (EC 4.1.1.28), encoded by WIG_RS02405 or WP_001005579.1. MetaNetX MNXR95078.
- 5-hydroxykynurenine + H+ -> 5-Hydroxykynurenamine + CO2 in the cytosol. 5-Hydroxykynurenamine Decarboxy-Lyase (EC 4.1.1.28), encoded by WP_001005579.1 or WIG_RS02405. MetaNetX MNXR279.
- 2 Acetyl-CoA <-> Acetoacetyl-CoA + CoA in the cytosol. Acetyl Coenzyme A C-Acetyltransferase (EC 2.3.1.9), encoded by (WP_001613539.1 or WIG_RS02965 or WP_000438747.1 or WIG_RS10145) or (WP_000656026.1 or WIG_RS07890 or WIG_RS02965 or WIG_RS10145). Rhea 21039; KEGG R00238; MetaNetX MNXR95194.
- chorismate + L-glutamine -> anthranilate + L-glutamate + H+ + Pyruvate in the cytosol. anthranilate synthase (EC 4.1.3.27), encoded by 1169378.3.1325_2_5.peg or 1169378.3.1326_1.peg. MetaNetX MNXR32743.
- anthranilate + 5-Phospho-alpha-D-ribose 1-diphosphate -> Diphosphate + N-(5-Phospho-D-ribosyl)anthranilate in the cytosol. anthranilate phosphoribosyltransferase (EC 2.4.2.18), encoded by 1169378.3.1325_2_5.peg. MetaNetX MNXR68365.
- N-(5-Phospho-D-ribosyl)anthranilate <-> 1-(2-Carboxyphenylamino)-1-deoxy-D-ribulose 5-phosphate in the cytosol. phosphoribosylanthranilate isomerase (EC 5.3.1.24), encoded by 1169378.3.1324_9_6.peg. MetaNetX MNXR4422.
- 1-(2-Carboxyphenylamino)-1-deoxy-D-ribulose 5-phosphate + H+ -> C-(3-Indolyl)-glycerol 3-phosphate + CO2 + H2O in the cytosol. indole-3-glycerol-phosphate synthase (EC 4.1.1.48), encoded by 1169378.3.1324_9_6.peg. MetaNetX MNXR3091.
- C-(3-Indolyl)-glycerol 3-phosphate + L-serine -> Glyceraldehyde 3-phosphate + H2O + L-tryptophan in the cytosol. tryptophan synthase (indoleglycerol phosphate) (EC 4.2.1.20), encoded by 1169378.3.1322_10.peg or 1169378.3.1323_11.peg. MetaNetX MNXR7565.
- C-(3-Indolyl)-glycerol 3-phosphate <-> Glyceraldehyde 3-phosphate + Indole in the cytosol. (1S,2R)-1-C-(indol-3-yl)glycerol 3-phosphate (EC 4.2.1.20), encoded by (WIG_RS15770 and WIG_RS15775) or WIG_RS20105. MetaNetX MNXR9546.
- Indole + L-serine -> H2O + L-tryptophan in the cytosol. tryptophan synthase (indole) (EC 4.2.1.122, 4.2.1.20), encoded by (WIG_RS15775 and WIG_RS15770) or WIG_RS20105.
- H+ + L-tryptophan -> CO2 + Tryptamine in the cytosol. L-Tryptophan Decarboxy-Lyase (EC 4.1.1.28), encoded by WIG_RS02405 or WP_001005579.1. Rhea 30342; KEGG R00685; MetaNetX MNXR101250.
- O2 + L-tryptophan -> CO2 + H2O + Indole-3-acetamide in the cytosol. Tryptophan 2-monooxygenase (EC 1.13.12.3), no gene assigned. MetaNetX MNXR7538.
- H2O + L-tryptophan -> Indole + Ammonium + Pyruvate in the cytosol. Tryptophanase (L-tryptophan) irreversible, no gene assigned.
- chorismate + Ammonium -> anthranilate + H2O + H+ + Pyruvate in the cytosol. anthranilate synthase 2 (EC 4.1.3.27), encoded by (WIG_RS15755 and WIG_RS15760) or (WP_000052173.1 or WIG_RS20285). MetaNetX MNXR81688.
- 5-(beta-Formylethyl)-4,6-dihydroxypicolinate + H2O + NADP+ <-> 5-(beta-Carboxyethyl)-4,6-dihydroxypicolinate + 2 H+ + NADPH in the cytosol. 5-(2-Formylethyl)-4,6-dihydroxypicolinate: NADP+ Oxidoreductase, encoded by WP_001289165.1 or WP_000799956.1 or WIG_RS05035.
- 5-(beta-Formylethyl)-4,6-dihydroxypicolinate + H2O + NAD+ <-> 5-(beta-Carboxyethyl)-4,6-dihydroxypicolinate + 2 H+ + NADH in the cytosol. 5-(2-Formylethyl)-4,6-dihydroxypicolinate: NAD+ Oxidoreductase, encoded by WP_001289165.1 or WIG_RS05035 or WP_000799956.1.
- 2 3-hydroxyanthranilate + 4 O2 -> Cinnavalininate + 2 Hydrogen peroxide + 4 H+ + 2 superoxide in the cytosol. Catalase (EC 1.11.1.6), encoded by WIG_RS13040 or WIG_RS02470. KEGG R02670.
- cis,cis-2-amino-3-(3-oxoprop-1-enyl)but-2-enedioate + H+ -> 2-aminomuconate 6-semialdehyde(1-) + CO2 in the cytosol. Picolinic Acid Decarboxylase (EC 4.1.1.45), encoded by WP_001309803.1. Rhea 16560; KEGG R04323; MetaNetX MNXR102410.

Subsystem: Tryptophan metabolism